1232452.0 (lanl/friendlyNets): superpathway of chorismate metabolism
Organism: Clostridiales bacterium VE202-14
3 reactions and 1 gene.
The model file names no subsystems; reactions are grouped by the subsystem or pathway that their identifiers have in BiGG, VMH, KEGG or MetaCyc, so a group may be only a fragment of its pathway.

reaction | equation | compartment | EC | gene rule | PMID
GTP 7,8-8,9-dihydrolase | H2O + GTP -> Formate + H+ + 7,8-Dihydroneopterin 3'-triphosphate | cytosol | 3.5.4.16 | MCX7950478.1 | -
1,4-dihydroxy-2-naphthoate octaprenyltransferase | 1-4-Dihydroxy-2-naphthoate + Farnesylfarnesylgeraniol -> CO2 + PPi + 2-Demethylmenaquinol 8 | cytosol | 2.5.1.74 | - | -
5-demethylubiquinone-8 methyltransferase | S-Adenosyl-L-methionine + 2-Octaprenyl-3-methyl-5-hydroxy-6-methoxy-1,4-benzoquinone -> S-Adenosyl-homocysteine + H+ + Ubiquinol-8 | cytosol | 2.1.1.64 | - | -